Helicobacter pylori 26695 (Bhagyasri20/ScRNA_seq): Transport, Outer Membrane Porin
Organism: Helicobacter pylori 26695
45 reactions.
The model file names no subsystems; reactions are grouped by the subsystem or pathway that their identifiers have in BiGG, VMH, KEGG or MetaCyc, so a group may be only a fragment of its pathway.

reaction | equation | compartment | EC | gene rule | PMID
BTNtex: Biotin diffusion extracellular to periplasm | Biotin [extracellular] ⇌ Biotin [periplasm] | several | - | - | -
CA2tex: Calcium(2+) diffusion extracellular to periplasm | Calcium(2+) [extracellular] ⇌ Calcium(2+) [periplasm] | several | 3.6.3.8 | - | -
CD2tex: Cadmium diffusion extracellular to periplasm | Cadmium [extracellular] ⇌ Cadmium [periplasm] | several | - | - | -
CGLYtex: L-cysteinylglycine diffusion extracellular to periplasm | L-cysteinylglycine [extracellular] ⇌ L-cysteinylglycine [periplasm] | several | - | - | -
CLtex: Chloride diffusion extracellular to periplasm | Chloride [extracellular] ⇌ Chloride [periplasm] | several | - | - | -
CO2tex: Carbon dioxide diffusion extracellular to periplasm | CO2 [extracellular] ⇌ CO2 [periplasm] | several | - | - | -
COBALT2tex: Co2+ diffusion extracellular to periplasm | Co2+ [extracellular] ⇌ Co2+ [periplasm] | several | - | - | -
CU2tex: Cu2+ diffusion extracellular to periplasm | Cu2+ [extracellular] ⇌ Cu2+ [periplasm] | several | - | - | -
FE2tex: Fe2+ diffusion extracellular to periplasm | Fe2+ [extracellular] ⇌ Fe2+ [periplasm] | several | - | - | -
FE3tex: Fe3+ diffusion extracellular to periplasm | Fe3+ [extracellular] ⇌ Fe3+ [periplasm] | several | - | - | -
FORtex: Formate diffusion extracellular to periplasm | Formate [extracellular] ⇌ Formate [periplasm] | several | - | - | -
GLYBtex: Glycine betaine diffusion extracellular to periplasm | Glycine betaine [extracellular] ⇌ Glycine betaine [periplasm] | several | - | - | -
H2Otex: Water diffusion extracellular to periplasm | H2O [extracellular] ⇌ H2O [periplasm] | several | - | - | -
HG2tex: Hg2+ diffusion extracellular to periplasm | Hg2+ [extracellular] ⇌ Hg2+ [periplasm] | several | - | - | -
Htex: Proton diffusion extracellular to periplasm | H+ [extracellular] ⇌ H+ [periplasm] | several | - | - | -
Ktex: Potassium diffusion extracellular to periplasm | Potassium [extracellular] ⇌ Potassium [periplasm] | several | - | - | -
MG2tex: Magnesium diffusion extracellular to periplasm | Magnesium (Mg2+) [extracellular] ⇌ Magnesium (Mg2+) [periplasm] | several | - | - | -
NH4tex: Ammonium diffusion extracellular to periplasm | Ammonium [extracellular] ⇌ Ammonium [periplasm] | several | - | - | -
NO2tex: Nitrite diffusion extracellular to periplasm | Nitrite [extracellular] ⇌ Nitrite [periplasm] | several | - | - | -
O2tex: O2 diffusion extracellular to periplasm | O2 [extracellular] ⇌ O2 [periplasm] | several | - | - | -
PItex: Hydrogenphosphate diffusion extracellular to periplasm | phosphate [extracellular] ⇌ phosphate [periplasm] | several | - | - | -
PTRCtex: Putrescine diffusion extracellular to periplasm | Putrescine [extracellular] ⇌ Putrescine [periplasm] | several | - | - | -
SO4tex: Sulfate diffusion extracellular to periplasm | Sulfate [extracellular] ⇌ Sulfate [periplasm] | several | - | - | -
SUCCtex: Succinate diffusion extracellular to periplasm | Succinate [extracellular] ⇌ Succinate [periplasm] | several | - | - | -
URAtex: Uracil diffusion extracellular to periplasm | Uracil [extracellular] ⇌ Uracil [periplasm] | several | - | - | -
ACACtex: Acetoacetate diffusion extracellular to periplasm | Acetoacetate [extracellular] ⇌ Acetoacetate [periplasm] | several | - | - | -
ACtex: Acetate diffusion extracellular to periplasm | Acetate [extracellular] ⇌ Acetate [periplasm] | several | - | - | -
AKGtex: 2-Oxoglutarate diffusion extracellular to periplasm | 2-Oxoglutarate [extracellular] ⇌ 2-Oxoglutarate [periplasm] | several | - | - | -
BUTtex: Butyrate diffusion extracellular to periplasm | Butyrate [extracellular] ⇌ Butyrate [periplasm] | several | - | - | -
FUMtex: Fumarate diffusion extracellular to periplasm | Fumarate [extracellular] ⇌ Fumarate [periplasm] | several | - | - | -
GALtex: D-Galactose diffusion extracellular to periplasm | D-Galactose [extracellular] ⇌ D-Galactose [periplasm] | several | - | - | -
GLYCtex: Glycerol diffusion extracellular to periplasm | Glycerol [extracellular] ⇌ Glycerol [periplasm] | several | - | - | -
PYRtex: Pyruvate diffusion extracellular to periplasm | Pyruvate [extracellular] ⇌ Pyruvate [periplasm] | several | - | - | -
GLCNtex: D-gluconate diffusion extracellular to periplasm | D-gluconate [extracellular] ⇌ D-gluconate [periplasm] | several | - | - | -
NACtex: Nicotinate diffusion extracellular to periplasm | Nicotinate [extracellular] ⇌ Nicotinate [periplasm] | several | - | - | -
THMtex: Thiamin diffusion extracellular to periplasm | Thiamin [extracellular] ⇌ Thiamin [periplasm] | several | - | - | -
H2Stex: Hydrogen sulfide diffusion extracellular to periplasm | Hydrosulfide [extracellular] ⇌ Hydrosulfide [periplasm] | several | - | - | -
PYDXNtex: Pyridoxine diffusion extracellular to periplasm | Pyridoxine [extracellular] ⇌ Pyridoxine [periplasm] | several | - | - | -
PYDXtex: Pyridoxal diffusion extracellular to periplasm | Pyridoxal [extracellular] ⇌ Pyridoxal [periplasm] | several | - | - | -
ADEtex: Adenine diffusion extracellular to periplasm | Adenine [extracellular] ⇌ Adenine [periplasm] | several | - | - | -
GLYtex: Glycine diffusion extracellular to periplasm | Glycine [extracellular] ⇌ Glycine [periplasm] | several | - | - | -
NI2tex: Nickel diffusion extracellular to periplasm | Nickel [extracellular] ⇌ Nickel [periplasm] | several | - | - | -
UREAtex: Urea diffusion extracellular to periplasm | Urea [extracellular] ⇌ Urea [periplasm] | several | - | - | -
CYTDtex: Cytidine diffusion extracellular to periplasm | Cytidine [extracellular] ⇌ Cytidine [periplasm] | several | - | - | -
DGSNtex: Deoxyguanosine diffusion extracellular to periplasm | Deoxyguanosine [extracellular] ⇌ Deoxyguanosine [periplasm] | several | - | - | -